Pentose and glucuronate interconversions in Streptococcus pneumoniae PNI0006
Subsystem of AGORA2 Streptococcus pneumoniae PNI0006, a genome-scale metabolic model of Streptococcus pneumoniae PNI0006, version 2.01. It holds 6 reactions and 4 genes.

- L-arabinitol + NADP+ <-> L-arabinose + H+ + NADPH in the cytosol. L-arabinitol:NADP oxidoreductase (EC 1.1.1.21), encoded by PNI0006_RS09975.
- L-arabinose <-> L-Ribulose in the cytosol. L-arabinose isomerase (EC 5.3.1.4), no gene assigned.
- 2-Dehydro-3-deoxy-D-gluconate + ATP -> 2-Dehydro-3-deoxy-D-gluconate 6-phosphate + ADP + H+ in the cytosol. 2-dehydro-3-deoxygluconokinase (EC 2.7.1.178, 2.7.1.45), encoded by PNI0006_RS04775.
- L-Ribulose 5-phosphate <-> L-Xylulose 5-phosphate in the cytosol. L-ribulose-5-phosphate 3-epimerase (EC 5.1.3.22, 5.-.-.-), encoded by 1159088.3.2166_38.peg.
- L-Ribulose 5-phosphate <-> D-xylulose 5-phosphate(2-) in the cytosol. L-ribulose-phosphate 4-epimerase (EC 5.1.3.4), encoded by PNI0006_RS13095.
- aldehydo-D-xylose <-> D-xylulose in the cytosol. xylose isomerase (EC 5.3.1.5), no gene assigned.

Genes: PNI0006_RS09975, PNI0006_RS04775, 1159088.3.2166_38.peg, PNI0006_RS13095